Pantoea.dispersa_11_model (LanCong07/maize): ATP-driven transport
Organism: Pantoea dispersa
3 reactions.
The model file names no subsystems; reactions are grouped by the subsystem or pathway that their identifiers have in BiGG, VMH, KEGG or MetaCyc, so a group may be only a fragment of its pathway.

1. PHEabc
   ATP [cytosol] + H2O [cytosol] + L-Phenylalanine [extracellular space] -> ADP [cytosol] + H+ [cytosol] + L-Phenylalanine [cytosol] + Phosphate [cytosol]

2. TAGabc
   ATP [cytosol] + H2O [cytosol] + D-Tagaturonate [extracellular space] -> ADP [cytosol] + 2 H+ [cytosol] + Phosphate [cytosol] + D-Tagaturonate [cytosol]

3. TYRabc
   ATP [cytosol] + H2O [cytosol] + L-Tyrosine [extracellular space] -> ADP [cytosol] + H+ [cytosol] + Phosphate [cytosol] + L-Tyrosine [cytosol]